Citrate cycle (TCA cycle) - Nocardioides sp. QY071
KEGG pathway nocq00020
Organism: Nocardioides sp. QY071 (Prokaryotes > Bacteria > Actinomycetota > Nocardioides)
Genes are placed on KEGG's reference pathway by orthology. The organism may not use every step.
Only part of this genome's gene assignments is listed here.
Class: Metabolism > Carbohydrate metabolism

## Citrate cycle, second carbon oxidation, 2-oxoglutarate => oxaloacetate (module M00011, complete in this genome)
(1) 2-Oxoglutarate + Enzyme N6-(lipoyl)lysine => [Dihydrolipoyllysine-residue succinyltransferase] S-succinyldihydrolipoyllysine. 2-Oxoglutarate + Thiamin diphosphate <=> 3-Carboxy-1-hydroxypropyl-ThPP + CO2 (R00621, EC 1.2.4.2). Catalysed by multifunctional 2-oxoglutarate metabolism enzyme: QI633_16455. Then: 3-Carboxy-1-hydroxypropyl-ThPP + Enzyme N6-(lipoyl)lysine <=> [Dihydrolipoyllysine-residue succinyltransferase] S-succinyldihydrolipoyllysine + Thiamin diphosphate (R03316, EC 1.2.4.2). Catalysed by multifunctional 2-oxoglutarate metabolism enzyme: QI633_16455. Alternatively: 2-Oxoglutarate + Enzyme N6-(lipoyl)lysine <=> [Dihydrolipoyllysine-residue succinyltransferase] S-succinyldihydrolipoyllysine + CO2 (R01700, EC 1.2.4.2). Catalysed by multifunctional 2-oxoglutarate metabolism enzyme: QI633_16455.
(2) [Dihydrolipoyllysine-residue succinyltransferase] S-succinyldihydrolipoyllysine <=> Succinyl-CoA + Enzyme N6-(dihydrolipoyl)lysine. Succinyl-CoA + Enzyme N6-(dihydrolipoyl)lysine <=> CoA + [Dihydrolipoyllysine-residue succinyltransferase] S-succinyldihydrolipoyllysine (R02570, EC 2.3.1.61). Catalysed by multifunctional 2-oxoglutarate metabolism enzyme: QI633_16455.
(3) Enzyme N6-(dihydrolipoyl)lysine <=> Enzyme N6-(lipoyl)lysine. Enzyme N6-(dihydrolipoyl)lysine + NAD+ <=> Enzyme N6-(lipoyl)lysine + NADH + H+ (R07618, EC 1.8.1.4). Catalysed by dihydrolipoyl dehydrogenase: lpdA (QI633_06420).
(4) Succinyl-CoA <=> Succinate. ATP + Succinate + CoA <=> ADP + Orthophosphate + Succinyl-CoA (R00405, EC 6.2.1.5). Catalysed by succinyl-CoA synthetase alpha subunit: sucD (QI633_05440); succinyl-CoA synthetase beta subunit: sucC (QI633_05435).
(5) Succinate <=> Fumarate. Quinone + Succinate <=> Hydroquinone + Fumarate (R02164, EC 1.3.5.1). Catalysed by succinate dehydrogenase flavoprotein subunit: QI633_05570.
(6) Fumarate <=> (S)-Malate. Reaction R01082.
(7) (S)-Malate => Oxaloacetate. Reaction R00342 or R00361.

## Pyruvate oxidation, pyruvate => acetyl-CoA (module M00307, complete in this genome)
(1) Pyruvate + Thiamin diphosphate => 2-(alpha-Hydroxyethyl)thiamine diphosphate. Pyruvate + Thiamin diphosphate <=> 2-(alpha-Hydroxyethyl)thiamine diphosphate + CO2 (R00014, EC 1.2.4.1). Catalysed by pyruvate dehydrogenase E1 component subunit alpha: pdhA (QI633_12385); pyruvate dehydrogenase E1 component: aceE (QI633_09740), aceE (QI633_24040).
(2) 2-(alpha-Hydroxyethyl)thiamine diphosphate + Enzyme N6-(lipoyl)lysine <=> [Dihydrolipoyllysine-residue acetyltransferase] S-acetyldihydrolipoyllysine + Thiamin diphosphate (R03270, EC 1.2.4.1). Catalysed by pyruvate dehydrogenase E1 component subunit alpha: pdhA; pyruvate dehydrogenase E1 component: aceE.
(3) [Dihydrolipoyllysine-residue acetyltransferase] S-acetyldihydrolipoyllysine <=> Acetyl-CoA + Enzyme N6-(dihydrolipoyl)lysine. Acetyl-CoA + Enzyme N6-(dihydrolipoyl)lysine <=> CoA + [Dihydrolipoyllysine-residue acetyltransferase] S-acetyldihydrolipoyllysine (R02569, EC 2.3.1.12). Catalysed by pyruvate dehydrogenase E2 component (dihydrolipoyllysine-residue acetyltransferase): QI633_12375.
Alternative to steps 1-3: Pyruvate => Acetyl-CoA. Pyruvate + CoA + NAD+ <=> Acetyl-CoA + CO2 + NADH + H+ (R00209, EC 1.2.1.104). Catalysed by pyruvate dehydrogenase E1 component subunit alpha: pdhA; pyruvate dehydrogenase E1 component: aceE; dihydrolipoyl dehydrogenase: lpdA; pyruvate dehydrogenase E2 component (dihydrolipoyllysine-residue acetyltransferase): QI633_12375.
(4) Enzyme N6-(dihydrolipoyl)lysine <=> Enzyme N6-(lipoyl)lysine. Reaction R07618 (lpdA), as in step 3 of module M00011.

## Modules complete in this genome
Citrate cycle, second carbon oxidation, 2-oxoglutarate => oxaloacetate (M00011)
Gluconeogenesis, oxaloacetate => fructose-6P (M00003)
Pyruvate oxidation, pyruvate => acetyl-CoA (M00307)
